Naphthalene degradation in Staphylococcus aureus 08BA02176
Subsystem of AGORA2 Staphylococcus aureus 08BA02176, a genome-scale metabolic model of Staphylococcus aureus 08BA02176, version 2.01. It holds 3 reactions and 1 gene.

1. salicylate,NADH:oxygen oxidoreductase (HSNOOX), EC 1.14.13.1
   4-Hydroxymethylsalicylate + 2 proton + Nicotinamide adenine dinucleotide - reduced + O2 => 4-Hydroxymethylcatechol + Carbon dioxide + Water + Nicotinamide adenine dinucleotide  (cytosol)
   Genes: C248_RS11745

2. salicylate,NADH:oxygen oxidoreductase (MCREAOOX), EC 1.14.13.1
   2 proton + m-Cresotic acid + Nicotinamide adenine dinucleotide - reduced + O2 => 4-Methylcatechol + Carbon dioxide + Water + Nicotinamide adenine dinucleotide  (cytosol)
   Genes: C248_RS11745

3. salicylate,NADH:oxygen oxidoreductase (SNOOX), EC 1.14.13.1
   3-Methylsalicylate + 2 proton + Nicotinamide adenine dinucleotide - reduced + O2 => 3-Methylcatechol + Carbon dioxide + Water + Nicotinamide adenine dinucleotide  (cytosol)
   Genes: C248_RS11745